Lysine metabolism in Streptococcus mutans ATCC 25175
Subsystem of AGORA2 Streptococcus mutans ATCC 25175, a genome-scale metabolic model of Streptococcus mutans ATCC 25175, version 2.01. It holds 9 reactions and 4 genes.

- N2-Acetyl-L-aminoadipyl-delta-phosphate + NADPH => N2-Acetyl-L-aminoadipate semialdehyde + NADP+ + phosphate in the cytosol. Lysine biosynthesis AAA pathway 2/AcetylCoA to Lysine, encoded by g.31498.CDS.358.
- H2O + N6-Acetyl-LL-2,6-diaminoheptanedioate => LL-2,6-Diaminoheptanedioate + Acetate in the cytosol. N-acetyl-L,L-diaminopimelate deacetylase irreversible, encoded by g.31498.CDS.811.
- meso-2,6-Diaminoheptanedioate + H+ => CO2 + L-lysine in the cytosol. diaminopimelate decarboxylase (EC 4.1.1.20), encoded by g.31498.CDS.1389.
- L-Aspartate 4-semialdehyde + Pyruvate => 2,3-Dihydrodipicolinate + 2 H2O + H+ in the cytosol. dihydrodipicolinate synthase (EC 4.3.3.7), no gene assigned.
- 2,3-Dihydrodipicolinate + H+ + NADPH => NADP+ + 2,3,4,5-Tetrahydrodipicolinate in the cytosol. dihydrodipicolinate reductase (NADPH) (EC 1.3.1.26), no gene assigned.
- L-glutamate + H2O + H+ + 2,3,4,5-Tetrahydrodipicolinate => LL-2,6-Diaminoheptanedioate + 2-Oxoglutarate in the cytosol. L,L-diaminopimelate aminotransferase (irreversible), no gene assigned.
- 2-Oxoglutarate + N6-Acetyl-LL-2,6-diaminoheptanedioate <=> N Acetyl L 2 amino 6 oxopimelate + L-glutamate in the cytosol. Acetyl-L,L-diaminopimelate aminotransferase (EC 2.6.1.-), encoded by g.31498.CDS.439.
- H2O + H+ + 2,3,4,5-Tetrahydrodipicolinate => L-2-Amino-6-oxopimelate in the cytosol. 2,3,4,5-Tetrahydrodipicolinate conversion to L-2-Amino-6-oxopimelate (spontaneous), no gene assigned.
- L-2-Amino-6-oxopimelate => H2O + H+ + 2,3,4,5-Tetrahydrodipicolinate in the cytosol. L-2-Amino-6-oxopimelate conversion to 2,3,4,5-Tetrahydrodipicolinate (spontaneous), no gene assigned.

Genes: g.31498.CDS.358, g.31498.CDS.439, g.31498.CDS.811, g.31498.CDS.1389